# Nucleotide metabolism - Rousettus aegyptiacus (Egyptian rousette)
KEGG pathway ray01232
Organism: Rousettus aegyptiacus (Egyptian rousette) (Eukaryotes > Animals > Mammals > Chiroptera)
The steps and any description are KEGG's general ones. This genome's genes are matched to them by orthology.
Class: Pathway map

Deoxyribonucleotide biosynthesis, ADP/GDP/CDP/UDP => dATP/dGTP/dCTP/dUTP (module M00053, complete in this genome)
1. ADP => dADP. dADP + Thioredoxin disulfide + H2O <=> Thioredoxin + ADP (R02017, EC 1.17.4.1). Catalysed by ribonucleoside-diphosphate reductase subunit M1: RRM1 (107517357); ribonucleoside-diphosphate reductase subunit M2: RRM2 (107507093), RRM2B (107512222).
2. dADP <=> dATP. ATP + dADP <=> ADP + dATP (R01137, EC 2.7.4.6). Catalysed by nucleoside-diphosphate kinase: 107498731, 107498995, NME3 (107506078), NME4 (107506138), NME7 (107512754), NME6 (107513305); adenylate/nucleoside-diphosphate kinase: AK9 (107505361).
3. New starting compound: GDP => dGDP. dGDP + Thioredoxin disulfide + H2O <=> GDP + Thioredoxin (R02019, EC 1.17.4.1). Catalysed by ribonucleoside-diphosphate reductase subunit M1: RRM1; ribonucleoside-diphosphate reductase subunit M2: RRM2, RRM2B.
4. dGDP <=> dGTP. ATP + dGDP <=> ADP + dGTP (R01857, EC 2.7.4.6). Catalysed by nucleoside-diphosphate kinase: 107498731, 107498995, NME3, NME4, NME7, NME6; adenylate/nucleoside-diphosphate kinase: AK9.
5. New starting compound: CDP => dCDP. dCDP + Thioredoxin disulfide + H2O <=> Thioredoxin + CDP (R02024, EC 1.17.4.1). Catalysed by ribonucleoside-diphosphate reductase subunit M1: RRM1; ribonucleoside-diphosphate reductase subunit M2: RRM2, RRM2B.
6. dCDP <=> dCTP. ATP + dCDP <=> ADP + dCTP (R02326, EC 2.7.4.6). Catalysed by nucleoside-diphosphate kinase: 107498731, 107498995, NME3, NME4, NME7, NME6; adenylate/nucleoside-diphosphate kinase: AK9.
7. New starting compound: UDP <=> dUDP. dUDP + Thioredoxin disulfide + H2O <=> Thioredoxin + UDP (R02018, EC 1.17.4.1). Catalysed by ribonucleoside-diphosphate reductase subunit M1: RRM1; ribonucleoside-diphosphate reductase subunit M2: RRM2, RRM2B.
8. dUDP <=> dUTP. ATP + dUDP <=> ADP + dUTP (R02331, EC 2.7.4.6). Catalysed by nucleoside-diphosphate kinase: 107498731, 107498995, NME3, NME4, NME7, NME6; adenylate/nucleoside-diphosphate kinase: AK9.

Adenine ribonucleotide degradation, AMP => Urate (module M00958, complete in this genome)
1. AMP => IMP. AMP + H2O <=> IMP + Ammonia (R00181, EC 3.5.4.6). Catalysed by AMP deaminase: AMPD1 (107499797), AMPD3 (107512138), AMPD2 (107516159).
2. IMP => Inosine. IMP + H2O <=> Inosine + Orthophosphate (R01126, EC 3.1.3.5). Catalysed by 5'-nucleotidase: NT5C (107503785), 107504742, NT5M (107505850), NT5C1A (107508334), NT5C1B (107515283), NT5C2 (107515559); 5'-nucleotidase: NT5E (107517412).
3. From the substrate of step 1: AMP => Adenosine. AMP + H2O <=> Adenosine + Orthophosphate (R00183, EC 3.1.3.5). Catalysed by 5'-nucleotidase: NT5C, 107504742, NT5M, NT5C1A, NT5C1B, NT5C2; 5'-nucleotidase: NT5E.
4. Adenosine => Inosine. Adenosine + H2O <=> Inosine + Ammonia (R01560, EC 3.5.4.4). Catalysed by adenosine deaminase: ADA (107514569); purine-nucleoside/S-methyl-5'-thioadenosine phosphorylase / adenosine deaminase: LACC1 (107510402); adenosine deaminase CECR1: ADA2 (107500502).
5. Inosine <=> Hypoxanthine. Inosine + Orthophosphate <=> Hypoxanthine + alpha-D-Ribose 1-phosphate (R01863, EC 2.4.2.1). Catalysed by purine-nucleoside phosphorylase: PNP (107521166); purine-nucleoside/S-methyl-5'-thioadenosine phosphorylase / adenosine deaminase: LACC1.
6. Hypoxanthine => Xanthine. Hypoxanthine + NAD+ + H2O <=> Xanthine + NADH + H+ (R01768, EC 1.17.1.4). Catalysed by xanthine dehydrogenase/oxidase: XDH (107505738). Alternatively: Hypoxanthine + Oxygen + H2O <=> Xanthine + Hydrogen peroxide (R01769, EC 1.17.3.2). Catalysed by xanthine dehydrogenase/oxidase: XDH.
7. Xanthine => Urate. Xanthine + NAD+ + H2O <=> Urate + NADH + H+ (R02103, EC 1.17.1.4). Catalysed by xanthine dehydrogenase/oxidase: XDH. Alternatively: Xanthine + H2O + Oxygen <=> Urate + Hydrogen peroxide (R02107, EC 1.17.3.2). Catalysed by xanthine dehydrogenase/oxidase: XDH.

Pyrimidine deoxyribonucleotide biosynthesis, UDP => dTTP (module M00938, complete in this genome)
1. UDP <=> dUDP. Reaction R02018 (RRM1, RRM2, RRM2B), as in step 7 of module M00053.
2. dUDP <=> dUTP. Reaction R02331 (107498731, 107498995, NME3, NME4, NME7, NME6, AK9), as in step 8 of module M00053.
3. dUTP => dUMP. dUTP + H2O <=> dUMP + Diphosphate (R02100, EC 3.6.1.23). Catalysed by dUTP diphosphatase: DUT (107519970).
4. dUMP => dTMP. dUMP + 5,10-Methylenetetrahydrofolate <=> Dihydrofolate + dTMP (R02101, EC 2.1.1.45). Catalysed by thymidylate synthase: TYMS (107520587).
5. dTMP => dTDP. ATP + dTMP <=> ADP + dTDP (R02094, EC 2.7.4.9). Catalysed by dTMP kinase: DTYMK (107505223).
6. dTDP <=> dTTP. ATP + dTDP <=> ADP + dTTP (R02093, EC 2.7.4.6). Catalysed by nucleoside-diphosphate kinase: 107498731, 107498995, NME3, NME4, NME7, NME6; adenylate/nucleoside-diphosphate kinase: AK9.

Adenine ribonucleotide biosynthesis, IMP => ADP,ATP (module M00049, complete in this genome)
1. IMP => N6-(1,2-Dicarboxyethyl)-AMP. GTP + IMP + L-Aspartate <=> GDP + Orthophosphate + N6-(1,2-Dicarboxyethyl)-AMP (R01135, EC 6.3.4.4). Catalysed by adenylosuccinate synthase: ADSS1 (107498401), ADSS2 (107513983).
2. N6-(1,2-Dicarboxyethyl)-AMP => AMP. N6-(1,2-Dicarboxyethyl)-AMP <=> Fumarate + AMP (R01083, EC 4.3.2.2). Catalysed by adenylosuccinate lyase: ADSL (107500822).
3. AMP <=> ADP. ATP + AMP <=> 2 ADP (R00127, EC 2.7.4.3). Catalysed by adenylate kinase: AK8 (107504573), AK2 (107513613), AK5 (107513896), AK4 (107517952), AK7 (107518328), AK1 (107520249); adenylate kinase: AK6 (107498736); adenylate/nucleoside-diphosphate kinase: AK9. Alternatively: Nucleoside triphosphate + AMP <=> NDP + ADP (R00333, EC 2.7.4.10). Catalysed by nucleoside-triphosphate--adenylate kinase: AK3 (107507291).
4. ADP <=> ATP. ATP + NDP <=> ADP + Nucleoside triphosphate (R00331, EC 2.7.4.6). Catalysed by nucleoside-diphosphate kinase: 107498731, 107498995, NME3, NME4, NME7, NME6; adenylate/nucleoside-diphosphate kinase: AK9.

Guanine ribonucleotide biosynthesis, IMP => GDP,GTP (module M00050, complete in this genome)
1. IMP => Xanthosine 5'-phosphate. IMP + NAD+ + H2O <=> Xanthosine 5'-phosphate + NADH + H+ (R01130, EC 1.1.1.205). Catalysed by IMP dehydrogenase: IMPDH1 (107512788), IMPDH2 (107513335).
2. Xanthosine 5'-phosphate => GMP. ATP + Xanthosine 5'-phosphate + Ammonia <=> AMP + Diphosphate + GMP (R01230, EC 6.3.5.2). Catalysed by GMP synthase (glutamine-hydrolysing): GMPS (107507588). Alternatively: ATP + Xanthosine 5'-phosphate + L-Glutamine + H2O <=> AMP + Diphosphate + GMP + L-Glutamate (R01231, EC 6.3.5.2). Catalysed by GMP synthase (glutamine-hydrolysing): GMPS.
3. GMP <=> GDP. ATP + GMP <=> ADP + GDP (R00332, EC 2.7.4.8). Catalysed by guanylate kinase: GUK1 (107509616).
4. GDP <=> GTP. ATP + GDP <=> ADP + GTP (R00330, EC 2.7.4.6). Catalysed by nucleoside-diphosphate kinase: 107498731, 107498995, NME3, NME4, NME7, NME6; adenylate/nucleoside-diphosphate kinase: AK9.

Pyrimidine ribonucleotide biosynthesis, UMP => UDP/UTP,CDP/CTP (module M00052, complete in this genome)
1. UMP <=> UDP. ATP + UMP <=> ADP + UDP (R00158, EC 2.7.4.14). Catalysed by UMP-CMP kinase: CMPK1 (107514029); UMP-CMP kinase 2, mitochondrial: CMPK2 (107498227).
2. UDP <=> UTP. ATP + UDP <=> ADP + UTP (R00156, EC 2.7.4.6). Catalysed by nucleoside-diphosphate kinase: 107498731, 107498995, NME3, NME4, NME7, NME6; adenylate/nucleoside-diphosphate kinase: AK9.
3. UTP => CTP. ATP + UTP + Ammonia <=> ADP + Orthophosphate + CTP (R00571, EC 6.3.4.2). Catalysed by CTP synthase: CTPS2 (107497134), CTPS1 (107508307). Alternatively: ATP + UTP + L-Glutamine + H2O <=> ADP + Orthophosphate + CTP + L-Glutamate (R00573, EC 6.3.4.2). Catalysed by CTP synthase: CTPS2, CTPS1.
4. CTP <=> CDP. ATP + CDP <=> ADP + CTP (R00570, EC 2.7.4.6). Catalysed by nucleoside-diphosphate kinase: 107498731, 107498995, NME3, NME4, NME7, NME6; adenylate/nucleoside-diphosphate kinase: AK9.

Guanine ribonucleotide degradation, GMP => Urate (module M00959, complete in this genome)
1. GMP => Guanosine. GMP + H2O <=> Guanosine + Orthophosphate (R01227, EC 3.1.3.5). Catalysed by 5'-nucleotidase: NT5C, 107504742, NT5M, NT5C1A, NT5C1B, NT5C2; 5'-nucleotidase: NT5E.
2. Guanosine <=> Guanine. Guanosine + Orthophosphate <=> Guanine + alpha-D-Ribose 1-phosphate (R02147, EC 2.4.2.1). Catalysed by purine-nucleoside phosphorylase: PNP; purine-nucleoside/S-methyl-5'-thioadenosine phosphorylase / adenosine deaminase: LACC1.
3. Guanine => Xanthine. Guanine + H2O <=> Xanthine + Ammonia (R01676, EC 3.5.4.3). Catalysed by guanine deaminase: GDA (107513395).
4. Xanthine => Urate. Reaction R02103 (XDH), as in step 7 of module M00958. Alternatively: Reaction R02107 (XDH), as in step 7 of module M00958.

Further reactions
ADP => AMP. ADP + H2O <=> AMP + Orthophosphate (R00122, EC 3.6.1.5). Catalysed by apyrase: ENTPD3 (107499639), ENTPD8 (107503102), ENTPD1 (107520403).
Adenine <=> AMP. AMP + Diphosphate <=> Adenine + 5-Phospho-alpha-D-ribose 1-diphosphate (R00190, EC 2.4.2.7). Catalysed by adenine phosphoribosyltransferase: APRT (107502366).
Hypoxanthine => IMP. IMP + Diphosphate <=> Hypoxanthine + 5-Phospho-alpha-D-ribose 1-diphosphate (R01132, EC 2.4.2.8). Catalysed by hypoxanthine phosphoribosyltransferase: HPRT1 (107499433).
GDP => GMP. GDP + H2O <=> GMP + Orthophosphate (R00328, EC 3.6.1.5, 3.6.1.6). Catalysed by apyrase: ENTPD3, ENTPD8, ENTPD1; ectonucleoside triphosphate diphosphohydrolase 5/6: ENTPD6 (107499915), ENTPD5 (107507623); soluble calcium-activated nucleotidase 1: CANT1 (107510071); ectonucleoside triphosphate diphosphohydrolase 4: ENTPD4 (107509207).
GMP => IMP. IMP + Ammonia + NADP+ <=> GMP + NADPH + H+ (R01134, EC 1.7.1.7). Catalysed by GMP reductase: GMPR (107497675), GMPR2 (107498022).
Deoxyguanosine => dGMP. ATP + Deoxyguanosine <=> ADP + dGMP (R01967, EC 2.7.1.113). Catalysed by deoxycitidine/deoxyadenosine/deoxyguanosine kinase: DCK (107504025); deoxyguanosine kinase: DGUOK (107502933).
dGMP => Deoxyguanosine. dGMP + H2O <=> Deoxyguanosine + Orthophosphate (R01968, EC 3.1.3.5, 3.1.3.89). Catalysed by 5'-nucleotidase: NT5C, 107504742, NT5M, NT5C1A, NT5C1B, NT5C2; 5'-deoxynucleotidase: HDDC2 (107519084); 5'-nucleotidase: NT5E.
Deoxyguanosine <=> Guanine. Deoxyguanosine + Orthophosphate <=> Guanine + 2-Deoxy-D-ribose 1-phosphate (R01969, EC 2.4.2.1). Catalysed by purine-nucleoside phosphorylase: PNP.
Guanine => GMP. GMP + Diphosphate <=> Guanine + 5-Phospho-alpha-D-ribose 1-diphosphate (R01229, EC 2.4.2.8). Catalysed by hypoxanthine phosphoribosyltransferase: HPRT1.
dGMP <=> dGDP. ATP + dGMP <=> ADP + dGDP (R02090, EC 2.7.4.8). Catalysed by guanylate kinase: GUK1.
CDP => CMP. CDP + H2O <=> CMP + Orthophosphate (R00514, EC 3.6.1.5). Catalysed by apyrase: ENTPD3, ENTPD8, ENTPD1.
UMP => Uridine. UMP + H2O <=> Uridine + Orthophosphate (R00963, EC 3.1.3.5). Catalysed by 5'-nucleotidase: NT5C, 107504742, NT5M, NT5C1A, NT5C1B, NT5C2; 5'-nucleotidase: NT5E.
Uridine => UMP. ATP + Uridine <=> ADP + UMP (R00964, EC 2.7.1.48). Catalysed by uridine kinase: UCK1 (107504561), ZBTB46 (107511761), UCK2 (107512739).
Uridine => UMP. GTP + Uridine <=> GDP + UMP (R00968, EC 2.7.1.48). Catalysed by uridine kinase: UCK1, ZBTB46, UCK2.
Uridine <=> Uracil. Uridine + Orthophosphate <=> Uracil + alpha-D-Ribose 1-phosphate (R01876, EC 2.4.2.3). Catalysed by uridine phosphorylase: UPP1 (107512413), UPP2 (107514788).
CMP => Cytidine. CMP + H2O <=> Cytidine + Orthophosphate (R00511, EC 3.1.3.5, 3.1.3.91). Catalysed by 5'-nucleotidase: NT5C, 107504742, NT5M, NT5C1A, NT5C1B, NT5C2; 5'-nucleotidase: NT5E; 7-methylguanosine nucleotidase: NT5C3B (107513804), NT5C3A (107518540).
Cytidine => CMP. ATP + Cytidine <=> ADP + CMP (R00513, EC 2.7.1.48). Catalysed by uridine kinase: UCK1, ZBTB46, UCK2.
CMP <=> CDP. ATP + CMP <=> ADP + CDP (R00512, EC 2.7.4.14). Catalysed by UMP-CMP kinase: CMPK1; UMP-CMP kinase 2, mitochondrial: CMPK2.
Cytidine => CMP. GTP + Cytidine <=> GDP + CMP (R00517, EC 2.7.1.48). Catalysed by uridine kinase: UCK1, ZBTB46, UCK2.
Cytidine => Uridine. Cytidine + H2O <=> Uridine + Ammonia (R01878, EC 3.5.4.5). Catalysed by cytidine deaminase: CDA (107513043).
dCTP => dCMP. dCTP + H2O <=> dCMP + Diphosphate (R01668, EC 3.6.1.12). Catalysed by dCTP diphosphatase: DCTPP1 (107515866).
dCMP => dUMP. dCMP + H2O <=> dUMP + Ammonia (R01663, EC 3.5.4.12). Catalysed by dCMP deaminase: DCTD (107519628).
dUMP => dUDP. ATP + dUMP <=> ADP + dUDP (R02098, EC 2.7.4.9). Catalysed by dTMP kinase: DTYMK.
dUMP => Deoxyuridine. dUMP + H2O <=> Deoxyuridine + Orthophosphate (R02102, EC 3.1.3.5, 3.1.3.89). Catalysed by 5'-nucleotidase: NT5C, 107504742, NT5M, NT5C1A, NT5C1B, NT5C2; 5'-deoxynucleotidase: HDDC2; 5'-nucleotidase: NT5E.
Deoxyuridine => dUMP. ATP + Deoxyuridine <=> ADP + dUMP (R02099, EC 2.7.1.21). Catalysed by thymidine kinase: TK1 (107510060), TK2 (107519763).
dCMP => Deoxycytidine. dCMP + H2O <=> Deoxycytidine + Orthophosphate (R01664, EC 3.1.3.5, 3.1.3.89). Catalysed by 5'-nucleotidase: NT5C, 107504742, NT5M, NT5C1A, NT5C1B, NT5C2; 5'-deoxynucleotidase: HDDC2; 5'-nucleotidase: NT5E.
Deoxycytidine => dCMP. ATP + Deoxycytidine <=> ADP + dCMP (R01666, EC 2.7.1.74). Catalysed by deoxycitidine/deoxyadenosine/deoxyguanosine kinase: DCK.
dCMP <=> dCDP. ATP + dCMP <=> ADP + dCDP (R01665, EC 2.7.4.14). Catalysed by UMP-CMP kinase: CMPK1; UMP-CMP kinase 2, mitochondrial: CMPK2.
Deoxycytidine => Deoxyuridine. Deoxycytidine + H2O <=> Deoxyuridine + Ammonia (R02485, EC 3.5.4.5). Catalysed by cytidine deaminase: CDA.
dTMP => Thymidine. dTMP + H2O <=> Thymidine + Orthophosphate (R01569, EC 3.1.3.5, 3.1.3.89). Catalysed by 5'-nucleotidase: NT5C, 107504742, NT5M, NT5C1A, NT5C1B, NT5C2; 5'-deoxynucleotidase: HDDC2; 5'-nucleotidase: NT5E.
Thymidine => dTMP. ATP + Thymidine <=> ADP + dTMP (R01567, EC 2.7.1.21). Catalysed by thymidine kinase: TK1, TK2.
Thymidine <=> Thymine. Thymidine + Orthophosphate <=> Thymine + 2-Deoxy-D-ribose 1-phosphate (R01570, EC 2.4.2.4). Catalysed by thymidine phosphorylase: TYMP (107500260).
dTDP => dTMP. dTDP + H2O <=> dTMP + Orthophosphate (R02092, EC 3.6.1.5). Catalysed by apyrase: ENTPD3, ENTPD8, ENTPD1.
dTTP => dTDP. dTTP + H2O <=> dTDP + Orthophosphate (R02095, EC 3.6.1.5). Catalysed by apyrase: ENTPD3, ENTPD8, ENTPD1.
dTTP => dTMP. dTTP + H2O <=> dTMP + Diphosphate (R11323, EC 3.6.1.9). Catalysed by ectonucleotide pyrophosphatase/phosphodiesterase family member 1/3: ENPP1 (107502320), ENPP3 (107502321).
Adenosine <=> AMP. ATP + Adenosine <=> ADP + AMP (R00185, EC 2.7.1.20). Catalysed by adenosine kinase: ADK (107503013).
Adenosine <=> Adenine. Adenosine + Orthophosphate <=> Adenine + alpha-D-Ribose 1-phosphate (R01561, EC 2.4.2.1). Catalysed by purine-nucleoside phosphorylase: PNP; purine-nucleoside/S-methyl-5'-thioadenosine phosphorylase / adenosine deaminase: LACC1.
Xanthine => Xanthosine 5'-phosphate. Xanthosine 5'-phosphate + Diphosphate <=> Xanthine + 5-Phospho-alpha-D-ribose 1-diphosphate (R02142, EC 2.4.2.8). Catalysed by hypoxanthine phosphoribosyltransferase: HPRT1.
Xanthosine 5'-phosphate => Xanthosine. Xanthosine 5'-phosphate + H2O <=> Xanthosine + Orthophosphate (R02719, EC 3.1.3.5). Catalysed by 5'-nucleotidase: NT5C, 107504742, NT5M, NT5C1A, NT5C1B, NT5C2; 5'-nucleotidase: NT5E.
Xanthosine <=> Xanthine. Xanthosine + Orthophosphate <=> Xanthine + alpha-D-Ribose 1-phosphate (R02297, EC 2.4.2.1). Catalysed by purine-nucleoside phosphorylase: PNP.
ATP => ADP. ATP + H2O <=> ADP + Orthophosphate (R00086, EC 3.6.1.15, 3.6.1.5, 3.6.1.-). Catalysed by adenosinetriphosphatase: ENTPD2 (107503084); apyrase: ENTPD3, ENTPD8, ENTPD1; nucleoside-triphosphatase: NTPCR (107520043).
ATP => AMP. ATP + H2O <=> AMP + Diphosphate (R00087, EC 3.6.1.9). Catalysed by ectonucleotide pyrophosphatase/phosphodiesterase family member 1/3: ENPP1, ENPP3.
GTP => GDP. GTP + H2O <=> GDP + Orthophosphate (R00335, EC 3.6.1.5). Catalysed by apyrase: ENTPD3, ENTPD8, ENTPD1.
GTP => GMP. GTP + H2O <=> GMP + Diphosphate (R00426, EC 3.6.1.9). Catalysed by ectonucleotide pyrophosphatase/phosphodiesterase family member 1/3: ENPP1, ENPP3.
UTP => UDP. UTP + H2O <=> UDP + Orthophosphate (R00159, EC 3.6.1.5). Catalysed by apyrase: ENTPD3, ENTPD8, ENTPD1.
UTP => UMP. UTP + H2O <=> UMP + Diphosphate (R00662, EC 3.6.1.9). Catalysed by ectonucleotide pyrophosphatase/phosphodiesterase family member 1/3: ENPP1, ENPP3.
CTP => CMP. CTP + H2O <=> CMP + Diphosphate (R00515, EC 3.6.1.9). Catalysed by ectonucleotide pyrophosphatase/phosphodiesterase family member 1/3: ENPP1, ENPP3.
CTP => CDP. CTP + H2O <=> CDP + Orthophosphate (R00569, EC 3.6.1.5). Catalysed by apyrase: ENTPD3, ENTPD8, ENTPD1.
XTP => Xanthosine 5'-phosphate. XTP + H2O <=> Xanthosine 5'-phosphate + Diphosphate (R02720, EC 3.6.1.66). Catalysed by XTP/dITP diphosphohydrolase: ITPA (107509121).
dIDP <=> dITP. ATP + dIDP <=> ADP + dITP (R03530, EC 2.7.4.6). Catalysed by nucleoside-diphosphate kinase: 107498731, 107498995, NME3, NME4, NME7, NME6; adenylate/nucleoside-diphosphate kinase: AK9.
dITP => 2'-Deoxyinosine 5'-phosphate. dITP + H2O <=> 2'-Deoxyinosine 5'-phosphate + Diphosphate (R03531, EC 3.6.1.66). Catalysed by XTP/dITP diphosphohydrolase: ITPA.
2'-Deoxyinosine 5'-phosphate => Deoxyinosine. 2'-Deoxyinosine 5'-phosphate + H2O <=> Deoxyinosine + Orthophosphate (R12958, EC 3.1.3.5, 3.1.3.89). Catalysed by 5'-nucleotidase: NT5C, 107504742, NT5M, NT5C1A, NT5C1B, NT5C2; 5'-deoxynucleotidase: HDDC2; 5'-nucleotidase: NT5E.
Deoxyinosine <=> Hypoxanthine. Deoxyinosine + Orthophosphate <=> Hypoxanthine + 2-Deoxy-D-ribose 1-phosphate (R02748, EC 2.4.2.1). Catalysed by purine-nucleoside phosphorylase: PNP.
dIDP => 2'-Deoxyinosine 5'-phosphate. dIDP + H2O <=> 2'-Deoxyinosine 5'-phosphate + Orthophosphate (R10235, EC 3.6.1.64). Catalysed by U8 snoRNA-decapping enzyme: NUDT16 (107508467).
ITP => IDP. ITP + H2O <=> IDP + Orthophosphate (R00719, EC 3.6.1.5). Catalysed by apyrase: ENTPD3, ENTPD8, ENTPD1.
IDP <=> ITP. ATP + IDP <=> ADP + ITP (R00722, EC 2.7.4.6). Catalysed by nucleoside-diphosphate kinase: 107498731, 107498995, NME3, NME4, NME7, NME6; adenylate/nucleoside-diphosphate kinase: AK9.
IDP => IMP. IDP + H2O <=> IMP + Orthophosphate (R00961, EC 3.6.1.5, 3.6.1.6, 3.6.1.64). Catalysed by apyrase: ENTPD3, ENTPD8, ENTPD1; ectonucleoside triphosphate diphosphohydrolase 5/6: ENTPD6, ENTPD5; soluble calcium-activated nucleotidase 1: CANT1; ectonucleoside triphosphate diphosphohydrolase 4: ENTPD4; U8 snoRNA-decapping enzyme: NUDT16.
dAMP <=> dADP. ATP + dAMP <=> ADP + dADP (R01547, EC 2.7.4.3). Catalysed by adenylate kinase: AK8, AK2, AK5, AK4, AK7, AK1; adenylate kinase: AK6; adenylate/nucleoside-diphosphate kinase: AK9.
dAMP => Deoxyadenosine. dAMP + H2O <=> Deoxyadenosine + Orthophosphate (R02088, EC 3.1.3.5, 3.1.3.89). Catalysed by 5'-nucleotidase: NT5C, 107504742, NT5M, NT5C1A, NT5C1B, NT5C2; 5'-deoxynucleotidase: HDDC2; 5'-nucleotidase: NT5E.
Deoxyadenosine => dAMP. ATP + Deoxyadenosine <=> ADP + dAMP (R02089, EC 2.7.1.76). Catalysed by deoxycitidine/deoxyadenosine/deoxyguanosine kinase: DCK.
Deoxyadenosine => Deoxyinosine. Deoxyadenosine + H2O <=> Deoxyinosine + Ammonia (R02556, EC 3.5.4.4). Catalysed by adenosine deaminase: ADA; adenosine deaminase CECR1: ADA2.
Deoxyadenosine <=> Adenine. Deoxyadenosine + Orthophosphate <=> Adenine + 2-Deoxy-D-ribose 1-phosphate (R02557, EC 2.4.2.1). Catalysed by purine-nucleoside phosphorylase: PNP.

Modules complete in this genome
Adenine ribonucleotide biosynthesis, IMP => ADP,ATP (M00049)
Guanine ribonucleotide biosynthesis, IMP => GDP,GTP (M00050)
Pyrimidine ribonucleotide biosynthesis, UMP => UDP/UTP,CDP/CTP (M00052)
Deoxyribonucleotide biosynthesis, ADP/GDP/CDP/UDP => dATP/dGTP/dCTP/dUTP (M00053)
Pyrimidine deoxyribonucleotide biosynthesis, UDP => dTTP (M00938)
Guanine ribonucleotide degradation, GMP => Urate (M00959)
Adenine ribonucleotide degradation, AMP => Urate (M00958)
